One subsystem of Lactobacillus amylolyticus DSM 11664 (Tjmoutinho/Lactobacillus), a genome-scale metabolic model of Lactobacillus amylolyticus DSM 11664: 5 reactions and 6 genes.
The model file names no subsystems; reactions are grouped by the subsystem or pathway that their identifiers have in BiGG, VMH, KEGG or MetaCyc, so a group may be only a fragment of its pathway.

1. Methylthioadenosine methylthioribohydrolase, EC 3.2.2.16, 3.2.2.9
   H2O + 5-Methylthioadenosine ⇌ Adenine + 5-Methylthio-D-ribose  (cytosol)
   Genes: 585524_._3_._peg_._261 and 585524_._3_._peg_._261

2. S-Adenosyl-L-homocysteine homocysteinylribohydrolase, EC 3.2.2.9
   H2O + S-Adenosyl-homocysteine ⇌ Adenine + S-Ribosylhomocysteine  (cytosol)
   Genes: 585524_._3_._peg_._261 and 585524_._3_._peg_._261

3. ATP:L-methionine S-adenosyltransferase, EC 2.5.1.6
   H2O + ATP + L-Methionine → Phosphate + PPi + S-Adenosyl-L-methionine + H+  (cytosol)
   Genes: 585524_._3_._peg_._497

4. 3-Mercaptolactate:NAD+ oxidoreductase, EC 1.1.1.27
   NAD + 3-Mercaptolactate ⇌ NADH + H+ + Mercaptopyruvate  (cytosol)
   Genes: 585524_._3_._peg_._1164 or 585524_._3_._peg_._418 or 585524_._3_._peg_._790

5. Succinyl-CoA:L-homoserine O-succinyltransferase, EC 2.3.1.46
   Succinyl-CoA + L-Homoserine → CoA + O-Succinyl-L-homoserine  (cytosol)
   Genes: 585524_._3_._peg_._1105

Genes: 585524_._3_._peg_._261, 585524_._3_._peg_._497, 585524_._3_._peg_._1164, 585524_._3_._peg_._418, 585524_._3_._peg_._790, 585524_._3_._peg_._1105

Subsystem: Cysteine and methionine metabolism